One subsystem of Genome-scale model of Yarrowia lipolytica W29 (yhong075-sketch/iyali26_gem), a genome-scale metabolic model of Yarrowia lipolytica: 4 reactions and 1 gene.

1. bicarbonate formation, EC 4.2.1.1
   H2O + CO2 ⇌ H+_p+1 + bicarbonate  (mitochondria)

2. bicarbonate formation, EC 4.2.1.1
   H2O + CO2 ⇌ H+_p+1 + bicarbonate  (cytoplasm)
   Genes: YALI1_F28274g [YALI1F28274g]

3. carbonate hydro-lyase (carbon-dioxide-forming); carbonic acid hydro-lyase, EC 4.2.1.1
   H+_p+1 + bicarbonate ⇌ H2O + CO2  (cytoplasm)
   Genes: YALI1_F28274g [YALI1F28274g]

4. bicarbonate formation, EC 4.2.1.1
   H2O + CO2 → H+_p+1 + bicarbonate  (extracellular) Closed in the default model.

Subsystem: Nitrogen metabolism